One subsystem of 1825069.0 (lanl/friendlyNets), a genome-scale metabolic model of Streptococcus marmotae: 14 reactions and 19 genes.
The model file names no subsystems; reactions are grouped by the subsystem or pathway that their identifiers have in BiGG, VMH, KEGG or MetaCyc, so a group may be only a fragment of its pathway.

1. ATP:D-tagatose-6-phosphate 1-phosphotransferase, EC 2.7.1.11, 2.7.1.144, 2.7.1.56
   D-Tagatose 6-phosphate + ATP => D-Tagatose 1,6-biphosphate + ADP + H+  (cytosol)
   Genes: WP_067090715.1 or WP_067087908.1

2. D-tagatose 1,6-bisphosphate D-glyceraldehyde-3-phosphate-lyase (glycerone-phosphate-forming), EC 4.1.2.40
   D-Tagatose 1,6-biphosphate <=> Glycerone-phosphate + Glyceraldehyde3-phosphate  (cytosol)
   Genes: WP_067086601.1

3. UDPglucose 4-epimerase, EC 5.1.3.2
   UDP-glucose <=> UDP-galactose  (cytosol)
   Genes: WP_067090952.1

4. UDPglucose:alpha-D-galactose-1-phosphate uridylyltransferase, EC 2.7.7.12
   UDP-glucose + D-Galactose 1-phosphate <=> UDP-galactose + Glucose-1-phosphate  (cytosol)
   Genes: WP_067088209.1

5. Protein-N(pai)-phosphohistidine:sugar N(pai)-phosphotransferase, EC 2.7.1.69
   Dulcose + Protein N-pros-phosphohistidine <=> Galactitol 1-phosphate + Protein histidine  (cytosol)
   Genes: WP_067087875.1 or WP_067088296.1 or WP_067088480.1 or WP_067088479.1 or WP_067087873.1 or WP_067088482.1

6. N-Acetyl-D-galactosamine 6-phosphate amidohydrolase, EC 3.5.1.25
   N-Acetyl-D-galactosamine 6-phosphate + H2O <=> D-Galactosamine 6-phosphate + Acetate  (cytosol)
   Genes: WP_067086604.1

7. a-galactosidase (stachyose), EC 3.2.1.22
   Stachyose + H2O => Galactose + Melitose  (cytosol)
   Genes: WP_067089621.1 or WP_067085908.1 or WP_067090602.1

8. melibiose galactohydrolase, EC 3.2.1.22
   Melibiose + H2O <=> D-Glucose + Galactose  (cytosol)
   Genes: WP_067089621.1 or WP_067085908.1 or WP_067090602.1

9. ATP:D-galactose 1-phosphotransferase, EC 2.7.1.6
   ATP + Galactose => ADP + H+ + D-Galactose 1-phosphate  (cytosol)
   Genes: WP_067088207.1

10. UTP:alpha-D-galactose-1-phosphate uridylyltransferase, EC 2.7.7.10
   D-Galactose 1-phosphate + UTP => PPi + UDP-galactose  (cytosol)
   Genes: WP_067088209.1

11. Raffinose galactohydrolase, EC 3.2.1.22
   Melitose + H2O => Sucrose + Galactose  (cytosol)
   Genes: WP_067089621.1 or WP_067085908.1 or WP_067090602.1

12. sucrose glucohydrolase, EC 3.2.1.10, 3.2.1.20, 3.2.1.48
   Sucrose + H2O => D-Glucose + D-Fructose  (cytosol)
   Genes: WP_067086620.1 or WP_067087001.1

13. Raffinose fructohydrolase, EC 3.2.1.26
   H2O + Melitose => D-Fructose + Melibiose  (cytosol)
   Genes: WP_082815627.1

14. rxn03838, EC 3.2.1.22
   Manninotriose + H2O => Galactose + Melibiose  (cytosol)
   Genes: WP_067089621.1 or WP_067085908.1 or WP_067090602.1

Genes: WP_067090715.1, WP_067087908.1, WP_067090952.1, WP_067086601.1, WP_067086620.1, WP_067087001.1, WP_067087875.1, WP_067088296.1, WP_067088480.1, WP_067088479.1, WP_067087873.1, WP_067088482.1, WP_067089621.1, WP_067085908.1, WP_067090602.1, WP_067088209.1, WP_067086604.1, WP_082815627.1, WP_067088207.1

Subsystem: Galactose metabolism